De Novo Triacylglycerol Biosynthesis TG(22:0/a-17:0/a-17:0) (SMP0109946, PW110989)

Organism: Bos taurus
Category: Metabolite Pathway / Metabolic
Propagated by homology from SMP0036406

Summary:
A triglyceride (TG, triacylglycerol, TAG, or triacylglyceride) is an ester derived from glycerol and three fatty acids. Triglycerides are the main constituents of body fat in humans and other animals, as well as vegetable fat. They are also present in the blood to enable the bidirectional transference of adipose fat and blood glucose from the liver, and are a major component of human skin oils (Wikipedia). De novo biosynthesis of triglycerides is also known as the phosphatidic acid pathway, and it is mainly associated with the liver and adipose tissue. All membrane-localized enzymes are coloured dark green in the image. First, dihydroxyacetone phosphate (or glycerone phosphate) from glycolysis is used by the cytosolic enzyme glycerol-3-phosphate dehydrogenase [NAD(+)] to synthesize sn-glycerol 3-phosphate. Second, the mitochondrial outer membrane enzyme glycerol-3-phosphate acyltransferase esterifies an acyl-group to the sn-1 position of sn-glycerol 3-phosphate to form 1-acyl-sn-glycerol 3-phosphate (lysophosphatidic acid or LPA). The next three steps are localized to the endoplasmic reticulum membrane. The enzyme 1-acyl-sn-glycerol-3-phosphate acyltransferase converts LPA into phosphatidic acid (1,2-diacyl-sn-glycerol 3-phosphate) by esterifying an acyl-group to the sn-2 position of the glycerol backbone. Next, magnesium-dependent phosphatidate phosphatase catalyzes the conversion of phosphatidic acid into diacylglycerol. Last, the enzyme diacylglycerol O-acyltransferase synthesizes triacylglycerol from diacylglycerol and a fatty acyl-CoA.

Proteins:
Glycerol-3-phosphate dehydrogenase [NAD(+)], cytoplasmic (GPD1, Q5EA88); Dihydroxyacetone phosphate acyltransferase (GNPAT, A4IF87); Lipin 1 (LPIN1, E1BPE8); Diacylglycerol O-acyltransferase 1 (DGAT1, Q8MK44); 1-acyl-sn-glycerol-3-phosphate acyltransferase alpha (AGPAT1, Q95JH2)

Metabolites:
Anteisoheptadecanoyl-CoA; Coenzyme A; DG(22:0/a-17:0/0:0); Dihydroxyacetone phosphate; Docosanoyl-CoA; Glycerol 3-phosphate; Hydrogen Ion; LPA(22:0/0:0); NAD; NADH; PA(22:0/a-17:0); Phosphate; TG(22:0/a-17:0/a-17:0); Water

Steps:
1. NADH + Dihydroxyacetone phosphate + Hydrogen Ion => NAD + Glycerol 3-phosphate; catalyst: Glycerol-3-phosphate dehydrogenase [NAD(+)], cytoplasmic (GPD1)
2. Docosanoyl-CoA + Glycerol 3-phosphate => Coenzyme A + LPA(22:0/0:0); catalyst: Dihydroxyacetone phosphate acyltransferase (GNPAT)
3. Transport: LPA(22:0/0:0) [Mitochondrial Outer Membrane] => LPA(22:0/0:0) [Endoplasmic Reticulum Membrane]
4. Anteisoheptadecanoyl-CoA + LPA(22:0/0:0) => Coenzyme A + PA(22:0/a-17:0); catalyst: 1-acyl-sn-glycerol-3-phosphate acyltransferase alpha (AGPAT1)
5. Water + PA(22:0/a-17:0) => DG(22:0/a-17:0/0:0) + Phosphate; catalyst: Lipin 1 (LPIN1)
6. Anteisoheptadecanoyl-CoA + DG(22:0/a-17:0/0:0) => Coenzyme A + TG(22:0/a-17:0/a-17:0); catalyst: Diacylglycerol O-acyltransferase 1 (DGAT1)

Linked pathways:
Glycolysis via Dihydroxyacetone phosphate

References:
PMID 8944226, PMID 16305752, PMID 11860120, PMID 19393038, PMID 11827942, PMID 12077321